iCN718 strain model 470.2913: Nitrogen metabolism
Organism: Acinetobacter baumannii strain 470.2913
13 reactions and 15 genes.

1. HCO3 equilibration reaction (HCO3E), EC 4.2.1.1
   CO2 + H2O -> H+ + Bicarbonate  (cytosol)
   Genes: ABAYE0262 or ABAYE2809

2. Nitrate reductase (Menaquinol-8) (NO3R2)
   2 H+ [cytosol] + Menaquinol 8 [cytosol] + Nitrate [cytosol] -> H2O [cytosol] + 2 H+ [extracellular space] + Menaquinone 8 [cytosol] + Nitrite [cytosol]
   Genes: ABAYE1546

3. Nitrite Reductase (NADH) (NTRIR2x), EC 1.7.1.15, 1.7.1.4
   5 H+ + 3 NADH + Nitrite -> 2 H2O + 3 NAD+ + Ammonium  (cytosol)
   Genes: ABAYE1544

4. Nitrite Reductase (NADPH) (NTRIR2y), EC 1.7.1.4
   5 H+ + 3 NADPH + Nitrite -> 2 H2O + 3 NADP+ + Ammonium  (cytosol)
   Genes: ABAYE1544

5. 2-nitropropane dioxygenase (NPPDO), EC 1.13.11.32, 1.13.12.16
   2 2-Nitropropane + O2 <-> 2 Acetone + 2 H+ + 2 Nitrite  (cytosol)
   Genes: ABAYE0966 or ABAYE2310

6. L-aspartase (ASPT), EC 4.3.1.1
   L-Aspartate <-> Fumarate + Ammonium  (cytosol)
   Genes: aspA [ABAYE1921]

7. D-Amino acid dehydrogenase (DAAD), EC 1.4.99.1
   D-Alanine + FAD + H2O <-> FADH2 + Ammonium + Pyruvate  (cytosol)
   Genes: ABAYE1567 or ABAYE3774

8. ANDO1
   Anthranilate + NADH + O2 -> Catechol + CO2 + NAD+ + Ammonia  (cytosol)
   Genes: ABAYE1896 and ABAYE1897

9. ANDO2
   Anthranilate + NADPH + O2 -> Catechol + CO2 + NADP+ + Ammonia  (cytosol)
   Genes: ABAYE1896 and ABAYE1897

10. Glutamate synthase (NADPH) (GLUSy), EC 1.4.1.13
   2-Oxoglutarate + L-Glutamine + H+ + NADPH <-> 2 L-Glutamate + NADP+  (cytosol)
   Genes: ABAYE0298 and ABAYE0299

11. Glutamate synthase  NADH2 (GLUSx_copy1), EC 1.4.1.14
   2-Oxoglutarate + L-Glutamine + H+ + NADH <-> 2 L-Glutamate + NAD+  (cytosol)
   Genes: ABAYE0298 and ABAYE0299

12. Glutamate dehydrogenase (NAD) (GDH1), EC 1.4.1.2, 1.4.1.3, 1.4.1.4
   L-Glutamate + H2O + NAD+ <-> 2-Oxoglutarate + 2 H+ + NADH + Ammonia  (cytosol)
   Genes: ABAYE0351 or ABAYE2764

13. Glutamate dehydrogenase (NADP) (GLUDy), EC 1.4.1.13, 1.4.1.3, 1.4.1.4
   L-Glutamate + H2O + NADP+ <-> 2-Oxoglutarate + H+ + NADPH + Ammonium  (cytosol)
   Genes: ABAYE0351 or ABAYE2764